One subsystem of 119602.564 (emmamglass/PATHGENN), a genome-scale metabolic model of Streptococcus dysgalactiae subsp. equisimilis: 65 reactions and 54 genes.
The model file names no subsystems; reactions are grouped by the subsystem or pathway that their identifiers have in BiGG, VMH, KEGG or MetaCyc, so a group may be only a fragment of its pathway.
Gene identifiers with a prefix, such as spb:M28_Spy1535, appear to be sequence matches in KEGG and can belong to other species.

reaction | equation | compartment | EC | gene rule | PMID
Dcmp Aminohydrolase | dCMP + H2O + H+ ⇌ NH3 + dUMP | cytosol | 3.5.4.12 | spb:M28_Spy1535 | -
5'-Nucleotidase (Dump) | H2O + dUMP → Phosphate + Deoxyuridine | cytosol | 3.1.3.5 | sda:GGS_0797 or paee:R70331_06225 or bcir:C2I06_22655 or tme:Tmel_0123 or bih:BIP78_1623 | -
deoxyuridine:orthophosphate 2-deoxy-D-ribosyltransferase | Deoxyuridine + Phosphate ⇌ Uracil + deoxyribose-1-phosphate | cytosol | 2.4.2.1, 2.4.2.23, 2.4.2.3 | glo:Glov_2578 or sph:MGAS10270_Spy0756 or sda:GGS_1009 or sds:SDEG_1189 | -
Uridine:Phosphate Alpha-D-Ribosyltransferase | Uridine + Phosphate ⇌ Uracil + Ribose 1-phosphate | cytosol | 2.4.2.2, 2.4.2.3 | glo:Glov_2578 or sda:GGS_1009 | -
UMP diphosphorylase | Uracil + PRPP → PPi + H+ + UMP | cytosol | 2.4.2.9 | sds:SDEG_0438 or sds:SDEG_0793 | -
ITP:uridine 5'-phosphotransferase | ITP + Uridine ⇌ IDP + UMP + H+ | cytosol | 2.7.1.48 | sdg:SDE12394_07380 or sdg:SDE12394_06765 | -
ITP:cytidine 5'-phosphotransferase | ITP + Cytidine ⇌ CMP + H+ + IDP | cytosol | 2.7.1.48 | sdg:SDE12394_07380 or sdg:SDE12394_06765 | -
dUTP:uridine 5'-phosphotransferase | dUTP + Uridine ⇌ dUDP + H+ + UMP | cytosol | 2.7.1.48 | sdg:SDE12394_07380 or sdg:SDE12394_06765 | -
dGTP:uridine 5'-phosphotransferase | dGTP + Uridine ⇌ dGDP + H+ + UMP | cytosol | 2.7.1.48 | sdg:SDE12394_07380 or sdg:SDE12394_06765 | -
GTP:uridine 5'-phosphotransferase | GTP + Uridine ⇌ GDP + H+ + UMP | cytosol | 2.7.1.48 | sdg:SDE12394_07380 or sdg:SDE12394_06765 | -
UTP:uridine 5'-phosphotransferase | UTP + Uridine ⇌ UDP + H+ + UMP | cytosol | 2.7.1.48 | sdg:SDE12394_07380 or sdg:SDE12394_06765 | -
dCTP:uridine 5'-phosphotransferase | Uridine + dCTP ⇌ H+ + UMP + dCDP | cytosol | 2.7.1.48 | sdg:SDE12394_07380 or sdg:SDE12394_06765 | -
dTTP:uridine 5'-phosphotransferase | Uridine + TTP ⇌ H+ + UMP + dTDP | cytosol | 2.7.1.48 | sdg:SDE12394_07380 or sdg:SDE12394_06765 | -
ATP:uridine 5'-phosphotransferase | ATP + Uridine ⇌ ADP + H+ + UMP | cytosol | 2.7.1.48 | sdg:SDE12394_07380 or sdg:SDE12394_06765 | -
dATP:uridine 5'-phosphotransferase | dATP + Uridine ⇌ H+ + UMP + dADP | cytosol | 2.7.1.48 | sdg:SDE12394_07380 or sdg:SDE12394_06765 | -
Rxnqt-4150 | H2O + UMP → Phosphate + Uridine | cytosol | 3.1.3.5 | sda:GGS_0797 or paee:R70331_06225 or bcir:C2I06_22655 or tme:Tmel_0123 or bih:BIP78_1623 | -
Cytidine Deaminase | H2O + H+ + Cytidine ⇌ NH3 + Uridine | cytosol | 3.5.4.5 | sds:SDEG_1048 or sagp:V193_04415 | -
Ump Kinase | ATP + H+ + UMP ⇌ ADP + UDP | cytosol | 2.7.4.14, 2.7.4.22, 2.7.4.4 | sda:GGS_0740 or sds:SDEG_0497 | -
dATP:cytidine 5'-phosphotransferase | dATP + Cytidine ⇌ dADP + CMP + H+ | cytosol | 2.7.1.48 | sdg:SDE12394_07380 or sdg:SDE12394_06765 | -
dTTP:cytidine 5'-phosphotransferase | TTP + Cytidine ⇌ dTDP + CMP + H+ | cytosol | 2.7.1.48 | sdg:SDE12394_07380 or sdg:SDE12394_06765 | -
Thymidylate Kinase | ATP + H+ + dTMP ⇌ ADP + dTDP | cytosol | 2.7.4.12, 2.7.4.13, 2.7.4.9 | sds:SDEG_0449 | -
Dtdp Phosphotransferase | ATP + dTDP ⇌ ADP + TTP | cytosol | 2.7.4.6 | sds:SDEG_1223 | -
dCTP:cytidine 5'-phosphotransferase | dCTP + Cytidine ⇌ CMP + dCDP + H+ | cytosol | 2.7.1.48 | sdg:SDE12394_07380 or sdg:SDE12394_06765 | -
2'-Deoxycytidine diphosphate:oxidized-thioredoxin 2'-oxidoreductase | CDP + trdrd ⇌ H2O + dCDP + trdox | cytosol | 1.17.4.1 | sds:SDEG_1423 or abi:Aboo_1160 or sdg:SDE12394_07420 or sds:SDEG_0474 or jpo:G7058_09485 or aci:ACIAD0724 or sdg:SDE12394_02300 | -
Cytidylate Kinase | ATP + H+ + dCMP ⇌ ADP + dCDP | cytosol | 2.7.4.14, 2.7.4.25 | sda:GGS_0740 | -
Dcdp Phosphotransferase | ATP + dCDP ⇌ ADP + dCTP | cytosol | 2.7.4.6 | sds:SDEG_1223 | -
Thioredoxin Reductase (Nadph) | trdox + NADPH + H+ ⇌ trdrd + NADP | cytosol | 1.6.4.5, 1.8.1.9 | bprc:D521_1445 or sda:GGS_1549 or bprs:CK3_07190 or taci:TDSAC_0959 or tfa:BW733_11380 or sphe:GFH32_17950 or aqd:D1816_11215 | -
2'-Deoxyuridine 5'-diphosphate:oxidized-thioredoxin | UDP + trdrd ⇌ H2O + dUDP + trdox | cytosol | 1.17.4.1 | sds:SDEG_1423 or abi:Aboo_1160 or sdg:SDE12394_07420 or sds:SDEG_0474 or jpo:G7058_09485 or aci:ACIAD0724 or sdg:SDE12394_02300 | -
dUTP:cytidine 5'-phosphotransferase | dUTP + Cytidine ⇌ CMP + H+ + dUDP | cytosol | 2.7.1.48 | sdg:SDE12394_07380 or sdg:SDE12394_06765 | -
ATP:dUMP phosphotransferase | ATP + H+ + dUMP ⇌ ADP + dUDP | cytosol | 2.7.4.4, 2.7.4.9 | sds:SDEG_0449 | -
Dudp Phosphotransferase | ATP + dUDP ⇌ ADP + dUTP | cytosol | 2.7.4.6 | sds:SDEG_1223 | -
Dutp Pyrophosphatase | H2O + dUTP → PPi + 2 H+ + dUMP | cytosol | 3.6.1.19, 3.6.1.23 | ntr:B0W44_04475 or sds:SDEG_0414 or sds:SDEG_1974 | -
ATP:deoxyuridine 5'-phosphotransferase | ATP + Deoxyuridine ⇌ ADP + H+ + dUMP | cytosol | 2.7.1.21 | sds:SDEG_0899 | -
5,10-Methylenetetrahydrofolate:dUMP C-methyltransferase | 5-10-Methylenetetrahydrofolate + dUMP → dTMP + Dihydrofolate | cytosol | 2.1.1.45 | sdg:SDE12394_04520 | -
5'-nucleotidase (dTMP) | dTMP + H2O → Thymidine + Phosphate | cytosol | 3.1.3.35, 3.1.3.5 | sda:GGS_0797 or paee:R70331_06225 or bcir:C2I06_22655 or tme:Tmel_0123 or bih:BIP78_1623 | -
ATP:thymidine 5'-phosphotransferase | Thymidine + ATP ⇌ dTMP + ADP + H+ | cytosol | 2.7.1.21 | sds:SDEG_0899 | -
Thymidine:Phosphate Deoxy-Alpha-D-Ribosyltransferase | Phosphate + Thymidine ⇌ Thymine + deoxyribose-1-phosphate | cytosol | 2.4.2.2, 2.4.2.4 | sda:GGS_1009 | -
dGTP:cytidine 5'-phosphotransferase | dGTP + Cytidine ⇌ CMP + H+ + dGDP | cytosol | 2.7.1.48 | sdg:SDE12394_07380 or sdg:SDE12394_06765 | -
Cytidine:orthophosphate alpha-D-ribosyltransferase | Cytosine + Ribose 1-phosphate → Phosphate + Cytidine | cytosol | 2.4.2.2 | sda:GGS_1009 | -
UTP:cytidine 5'-phosphotransferase | UTP + Cytidine ⇌ UDP + CMP + H+ | cytosol | 2.7.1.48 | sdg:SDE12394_07380 or sdg:SDE12394_06765 | -
ATP:cytidine 5'-phosphotransferase | ATP + Cytidine ⇌ ADP + CMP + H+ | cytosol | 2.7.1.-, 2.7.1.213, 2.7.1.48 | sdg:SDE12394_07380 or sdg:SDE12394_06765 | -
GTP:cytidine 5'-phosphotransferase | GTP + Cytidine ⇌ GDP + CMP + H+ | cytosol | 2.7.1.-, 2.7.1.48 | sdg:SDE12394_07380 or sdg:SDE12394_06765 | -
Deoxycytidine aminohydrolase | H2O + H+ + Deoxycytidine ⇌ NH3 + Deoxyuridine | cytosol | 3.5.4.14, 3.5.4.5 | sds:SDEG_1048 or sagp:V193_04415 | -
5'-Nucleotidase (Dcmp) | H2O + dCMP → Deoxycytidine + Phosphate | cytosol | 3.1.3.-, 3.1.3.5 | sda:GGS_0797 or paee:R70331_06225 or bcir:C2I06_22655 or tme:Tmel_0123 or bih:BIP78_1623 | -
Cytidine-5'-Monophosphate Phosphohydrolase | H2O + CMP → Phosphate + Cytidine | cytosol | 3.1.3.5, 3.1.3.91 | sda:GGS_0797 or paee:R70331_06225 or bcir:C2I06_22655 or tme:Tmel_0123 or bih:BIP78_1623 | -
CARBPSYN-RXN | L-Glutamine + H2CO3 + H2O + 2 ATP → 2 ADP + Phosphate + L-Glutamate + 2 H+ + Carbamoylphosphate | cytosol | 6.3.5.5 | sda:GGS_0766 or sda:GGS_0767 or haxi:HAALTHF_04080n | -
ASPCARBTRANS-RXN | L-Aspartate + Carbamoylphosphate → N-Carbamoyl-L-aspartate + Phosphate + H+ | cytosol | 2.1.3.2 | smag:AN936_04810 or sda:GGS_0765 | -
Dihydroorotase | H+ + N-Carbamoyl-L-aspartate ⇌ H2O + S-Dihydroorotate | cytosol | 3.5.2.3 | sda:GGS_1070 | -
Dihydroorotate Dehydrogenase (Ambiguous) | S-Dihydroorotate + O2 → Orotate + H2O2 | cytosol | 1.3.3.1, 1.3.98.1 | sds:SDEG_1471 | -
OPRT | Orotidylic acid + PPi + H+ ⇌ PRPP + Orotate | cytosol | 2.4.2.10 | sdg:SDE12394_06205 | -
(S)-Dihydroorotate:Nad+ Oxidoreductase | NAD + S-Dihydroorotate ⇌ NADH + H+ + Orotate | cytosol | 1.3.1.14, 1.3.3.2 | cki:Calkr_1374 | -
2',3'-Cyclic UMP 3'-nucleotidohydrolase | 2',3'-Cyclic UMP + H2O ⇌ 3'-UMP + H+ | cytosol | 3.1.4.16 | sdg:SDE12394_01000 or bcir:C2I06_22655 | -
3'-nucleotidase (3'-UMP) | H2O + 3'-UMP → Phosphate + Uridine | cytosol | 3.1.3.6 | sdg:SDE12394_01000 or bcir:C2I06_22655 | -
2',3'-Cyclic CMP 3'-nucleotidohydrolase | 2',3'-Cyclic CMP + H2O ⇌ 3'-CMP + H+ | cytosol | 3.1.4.16 | sdg:SDE12394_01000 or bcir:C2I06_22655 | -
3'-nucleotidase (3'-cMP) | H2O + 3'-CMP → Phosphate + Cytidine | cytosol | 3.1.3.6 | sdg:SDE12394_01000 or bcir:C2I06_22655 | -
(Z)-3-ureidoacrylate-peracid amidohydrolase | (2Z)-3-(carbamoylamino)prop-2-eneperoxoic acid + H2O ⇌ (2Z)-3-aminoprop-2-eneperoxoic acid + H+ + Carbamate | cytosol | 3.5.1.-, 3.5.1.110 | zmp:Zymop_0487 | -
Ureidoacrylate Amidohydrolase | (2Z)-3-(carbamoylamino)prop-2-enoate + H2O → (2Z)-3-aminoprop-2-enoate + H+ + Carbamate | cytosol | 3.5.1.110 | zmp:Zymop_0487 | -
Cytidylate Kinase | ATP + CMP + H+ ⇌ ADP + CDP | cytosol | 2.7.4.14, 2.7.4.25 | sda:GGS_0740 | -
ATP:CDP phosphotransferase | ATP + CDP ⇌ ADP + CTP | cytosol | 2.7.4.6 | sds:SDEG_1223 | -
3-Hydroxypropionate:Nadp+ Oxidoreductase | Hydracrylic acid + NADP ⇌ 3-Oxopropanoate + NADPH + H+ | cytosol | 1.1.1.-, 1.1.1.298 | stg:MGAS15252_0852 or spz:M5005_Spy0852 | -
ODCase | H+ + Orotidylic acid → CO2 + UMP | cytosol | 4.1.1.23 | sdg:SDE12394_06210 | -
ATP:UDP phosphotransferase | ATP + UDP ⇌ ADP + UTP | cytosol | 2.7.4.6 | sds:SDEG_1223 | -
CTP synthase | H2O + ATP + L-Glutamine + UTP → ADP + Phosphate + L-Glutamate + CTP + 2 H+ | cytosol | 6.3.4.2 | sdg:SDE12394_01540 | -
Utp:Ammonia Ligase (Adp-Forming) | ATP + NH3 + UTP → ADP + Phosphate + CTP + 2 H+ | cytosol | 6.3.4.2 | sdg:SDE12394_01540 | -
Atp:2'-Deoxy-5-Hydroxymethylcytidine-5'-Diphosphate Phosphotransferase | 2'-Deoxy-5-hydroxymethylcytidine-5'-diphosphate + ATP ⇌ 2'-Deoxy-5-hydroxymethylcytidine-5'-triphosphate + ADP | cytosol | 2.7.4.6 | sds:SDEG_1223 | -

Genes: glo:Glov_2578, sph:MGAS10270_Spy0756, sda:GGS_1009, sds:SDEG_1189, spb:M28_Spy1535, bprc:D521_1445, sda:GGS_1549, bprs:CK3_07190, taci:TDSAC_0959, tfa:BW733_11380, sphe:GFH32_17950, aqd:D1816_11215, smag:AN936_04810, sda:GGS_0765, sds:SDEG_1471, sdg:SDE12394_07380, sdg:SDE12394_06765, sda:GGS_0797, paee:R70331_06225, bcir:C2I06_22655, tme:Tmel_0123, bih:BIP78_1623, sda:GGS_0766, sda:GGS_0767, haxi:HAALTHF_04080n, sds:SDEG_1423, abi:Aboo_1160, sdg:SDE12394_07420, sds:SDEG_0474, jpo:G7058_09485, aci:ACIAD0724, sdg:SDE12394_02300, sds:SDEG_0438, sds:SDEG_0793, sdg:SDE12394_01000, ntr:B0W44_04475, sds:SDEG_0414, sds:SDEG_1974, sds:SDEG_0449, sds:SDEG_1048, sagp:V193_04415, zmp:Zymop_0487, sda:GGS_0740, sds:SDEG_0497, sds:SDEG_0899, sdg:SDE12394_06205, sdg:SDE12394_01540, cki:Calkr_1374, stg:MGAS15252_0852, spz:M5005_Spy0852, sda:GGS_1070, sdg:SDE12394_06210, sdg:SDE12394_04520, sds:SDEG_1223

Subsystem: Pyrimidine metabolism